# Cardiolipin Biosynthesis CL(i-13:0/i-14:0/a-15:0/i-22:0) (SMP0057592, PW058517)

Organism: Homo sapiens
Category: Disease

## Steps
1. NADH + Dihydroxyacetone phosphate + Hydrogen Ion => NAD + Glycerol 3-phosphate; enzyme: Glycerol-3-phosphate dehydrogenase [NAD(+)], cytoplasmic (GPD1)
2. Isotridecanoyl-CoA + Glycerol 3-phosphate => Coenzyme A + LPA(i-13:0/0:0); enzyme: Glycerol-3-phosphate acyltransferase 1, mitochondrial (GPAM)
3. LPA(i-13:0/0:0) + Isotetradecanoyl-CoA => Coenzyme A + PA(i-13:0/i-14:0); enzyme: 1-acyl-sn-glycerol-3-phosphate acyltransferase epsilon (AGPAT5)
4. Cytidine triphosphate + PA(i-13:0/i-14:0) => CDP-DG(i-13:0/i-14:0) + Pyrophosphate; enzyme: Phosphatidate cytidylyltransferase 2 (CDS2); EC 2.7.7.41
5. CDP-DG(i-13:0/i-14:0) + Glycerol 3-phosphate => Cytidine monophosphate + PGP(i-13:0/i-14:0); enzyme: CDP-diacylglycerol--glycerol-3-phosphate 3-phosphatidyltransferase, mitochondrial (PGS1); EC 2.7.8.5
6. Water + PGP(i-13:0/i-14:0) => Phosphate + PG(i-13:0/i-14:0); enzyme: Phosphatidylglycerophosphatase and protein-tyrosine phosphatase 1 (PTPMT1)
7. CDP-DG(a-15:0/i-22:0) + PG(i-13:0/i-14:0) => Cytidine monophosphate + CL(i-13:0/i-14:0/a-15:0/i-22:0); enzyme: Cardiolipin synthase (CRLS1)

## Linked pathways
Glycolysis via Dihydroxyacetone phosphate

## Proteins
Phosphatidate cytidylyltransferase 2 (CDS2, O95674); Cardiolipin synthase (CRLS1, Q9UJA2); CDP-diacylglycerol--glycerol-3-phosphate 3-phosphatidyltransferase, mitochondrial (PGS1, Q32NB8); Glycerol-3-phosphate acyltransferase 1, mitochondrial (GPAM, Q9HCL2); Glycerol-3-phosphate dehydrogenase [NAD(+)], cytoplasmic (GPD1, P21695); Phosphatidylglycerophosphatase and protein-tyrosine phosphatase 1 (PTPMT1, Q8WUK0); 1-acyl-sn-glycerol-3-phosphate acyltransferase epsilon (AGPAT5, Q9NUQ2)

## Metabolites
CDP-DG(a-15:0/i-22:0); CDP-DG(i-13:0/i-14:0); CL(i-13:0/i-14:0/a-15:0/i-22:0); Coenzyme A; Cytidine monophosphate; Cytidine triphosphate; Dihydroxyacetone phosphate; Glycerol 3-phosphate; Hydrogen Ion; Isotetradecanoyl-CoA; Isotridecanoyl-CoA; LPA(i-13:0/0:0); NAD; NADH; PA(i-13:0/i-14:0); PG(i-13:0/i-14:0); PGP(i-13:0/i-14:0); Phosphate; Pyrophosphate; Water

## Description
Cardiolipin (CL) is an important component of the inner mitochondrial membrane where it constitutes about 20% of the total lipid composition. It is essential for the optimal function of numerous enzymes that are involved in mitochondrial energy metabolism. (Wikipedia) Cardiolipin biosynthesis occurs mainly in the mitochondria, but there also exists an alternative synthesis route for CDP-diacylglycerol that takes place in the endoplasmic reticulum. This second route may supplement this pathway. All membrane-localized enzymes are coloured dark green in the image. First, dihydroxyacetone phosphate (or glycerone phosphate) from glycolysis is used by the cytosolic enzyme glycerol-3-phosphate dehydrogenase [NAD(+)] to synthesize sn-glycerol 3-phosphate. Second, the mitochondrial outer membrane enzyme glycerol-3-phosphate acyltransferase esterifies an acyl-group to the sn-1 position of sn-glycerol 3-phosphate to form 1-acyl-sn-glycerol 3-phosphate (lysophosphatidic acid or LPA). Third, the enzyme 1-acyl-sn-glycerol-3-phosphate acyltransferase converts LPA into phosphatidic acid (PA or 1,2-diacyl-sn-glycerol 3-phosphate) by esterifying an acyl-group to the sn-2 position of the glycerol backbone. PA is then transferred to the inner mitochondrial membrane to continue cardiolipin synthesis. Fourth, magnesium-dependent phosphatidate cytidylyltransferase catalyzes the conversion of PA into CDP-diacylglycerol. Fifth, CDP-diacylglycerol--glycerol-3-phosphate 3-phosphatidyltransferase synthesizes phosphatidylglycerophosphate (PGP). Sixth, phosphatidylglycerophosphatase and protein-tyrosine phosphatase dephosphorylates PGP to form phosphatidylglycerol (PG). Last, cardiolipin synthase catalyzes the synthesis of cardiolipin by transferring a phosphatidyl group from a second CDP-diacylglycerol to PG. It requires a divalent metal cation cofactor. Newly synthesized cardiolipins undergo remodeling, a process carried out by the enzyme tafazzin. A mutated tafazzin gene disrupts this post-synthetic remodeling and causes Barth syndrome (BTHS), an X-linked human disease (PMID: 16973164). BTHS patients seem to lack acyl specificity and consequently, many potential cardiolipin species can exist (PMID: 16226238).

## References
PMID 16678169, PMID 21173190, PMID 22409430, PMID 18238778, PMID 16460752, PMID 24549054, PMID 7772607, PMID 14702039, PMID 17974005